Butanoate metabolism - Brucella abortus S19
KEGG pathway bmc00650
Organism: Brucella abortus S19 (Prokaryotes > Bacteria > Alphaproteobacteria > Brucella)
Derived from the reference map by orthology, which does not show that the pathway is active here.
Class: Metabolism > Carbohydrate metabolism

## GABA (gamma-Aminobutyrate) shunt (module M00027, complete in this genome)
1. L-Glutamate => 4-Aminobutanoate. L-Glutamate <=> 4-Aminobutanoate + CO2 (R00261, EC 4.1.1.15). Catalysed by glutamate decarboxylase: BAbS19_II07990, BAbS19_II08000.
2. 4-Aminobutanoate <=> Succinate semialdehyde. 4-Aminobutanoate + Pyruvate <=> Succinate semialdehyde + L-Alanine (R10178, EC 2.6.1.96). Catalysed by 4-aminobutyrate---pyruvate transaminase: BAbS19_I01810.
3. Succinate semialdehyde => Succinate. Succinate semialdehyde + NAD+ + H2O <=> Succinate + NADH + H+ (R00713, EC 1.2.1.16). Catalysed by succinate-semialdehyde dehydrogenase / glutarate-semialdehyde dehydrogenase: BAbS19_I15500, BAbS19_II07620, BAbS19_II09620. Alternatively: Succinate semialdehyde + NADP+ + H2O <=> Succinate + NADPH + H+ (R00714, EC 1.2.1.16, 1.2.1.79). Catalysed by succinate-semialdehyde dehydrogenase / glutarate-semialdehyde dehydrogenase: BAbS19_I15500, BAbS19_II07620, BAbS19_II09620.

## Ketone body biosynthesis, acetyl-CoA => acetoacetate/3-hydroxybutyrate/acetone (module M00088, partly present)
1. Acetyl-CoA <=> Acetoacetyl-CoA. 2 Acetyl-CoA <=> CoA + Acetoacetyl-CoA (R00238, EC 2.3.1.9). Catalysed by acetyl-CoA C-acetyltransferase: BAbS19_I16650, BAbS19_II04180, BAbS19_II07320.
2. Acetoacetyl-CoA + Acetyl-CoA => (S)-3-Hydroxy-3-methylglutaryl-CoA. Reaction R01978. No gene is listed for this step.
3. (S)-3-Hydroxy-3-methylglutaryl-CoA => Acetoacetate + Acetyl-CoA. (S)-3-Hydroxy-3-methylglutaryl-CoA <=> Acetyl-CoA + Acetoacetate (R01360, EC 4.1.3.4). Catalysed by hydroxymethylglutaryl-CoA lyase: BAbS19_I00140.
4. Acetoacetate <=> (R)-3-Hydroxybutanoate. (R)-3-Hydroxybutanoate + NAD+ <=> Acetoacetate + NADH + H+ (R01361, EC 1.1.1.30). Catalysed by 3-hydroxybutyrate dehydrogenase: BAbS19_I16720.
5. From the product of step 3: Acetoacetate => Acetone. Reaction R01366. No gene is listed for this step.

## Further reactions
- Acetoacetate => Acetoacetyl-CoA. ATP + Acetoacetate + CoA <=> AMP + Diphosphate + Acetoacetyl-CoA (R01357, EC 6.2.1.16). Catalysed by acetoacetyl-CoA synthetase: BAbS19_I00180.
- Succinate <=> Fumarate. Quinone + Succinate <=> Hydroquinone + Fumarate (R02164, EC 1.3.5.1). Catalysed by succinate dehydrogenase flavoprotein subunit: BAbS19_I17830; succinate dehydrogenase iron-sulfur subunit: BAbS19_I17820; succinate dehydrogenase cytochrome b subunit: BAbS19_I17850; succinate dehydrogenase membrane anchor subunit: BAbS19_I17840.
- Pyruvate => (S)-2-Acetolactate. (S)-2-Acetolactate + CO2 <=> 2 Pyruvate (R00226, EC 2.2.1.6). Catalysed by acetolactate synthase I/II/III large subunit: BAbS19_I13160, BAbS19_II02750; acetolactate synthase I/III small subunit: BAbS19_I13150.
- Butanoyl-CoA => Crotonoyl-CoA. Butanoyl-CoA + FAD <=> FADH2 + Crotonoyl-CoA (R01175, EC 1.3.8.1). Catalysed by butyryl-CoA dehydrogenase: BAbS19_II07330.
- Crotonoyl-CoA <=> (S)-3-Hydroxybutanoyl-CoA. (S)-3-Hydroxybutanoyl-CoA <=> Crotonoyl-CoA + H2O (R03026, EC 4.2.1.150, 4.2.1.17). Catalysed by enoyl-CoA hydratase: BAbS19_I20460, BAbS19_II09740; short-chain-enoyl-CoA hydratase: BAbS19_I19170; 3-hydroxyacyl-CoA dehydrogenase / enoyl-CoA hydratase / 3-hydroxybutyryl-CoA epimerase: BAbS19_II04190.
- (S)-3-Hydroxybutanoyl-CoA <=> Acetoacetyl-CoA. (S)-3-Hydroxybutanoyl-CoA + NAD+ <=> Acetoacetyl-CoA + NADH + H+ (R01975, EC 1.1.1.35). Catalysed by 3-hydroxyacyl-CoA dehydrogenase / enoyl-CoA hydratase / 3-hydroxybutyryl-CoA epimerase: BAbS19_II04190.
- (S)-3-Hydroxybutanoyl-CoA <=> Acetoacetyl-CoA. (S)-3-Hydroxybutanoyl-CoA + NADP+ <=> Acetoacetyl-CoA + NADPH + H+ (R01976, EC 1.1.1.157). Catalysed by 3-hydroxybutyryl-CoA dehydrogenase: BAbS19_I18480, BAbS19_II02060, BAbS19_II09730.
- (S)-3-Hydroxybutanoyl-CoA <=> (R)-3-Hydroxybutanoyl-CoA (R03276, EC 5.1.2.3). Catalysed by 3-hydroxyacyl-CoA dehydrogenase / enoyl-CoA hydratase / 3-hydroxybutyryl-CoA epimerase: BAbS19_II04190.
- Succinyl-CoA <=> Succinate. Succinyl-CoA + Acetate <=> Acetyl-CoA + Succinate (R10343, EC 2.8.3.18). Catalysed by succinyl-CoA:acetate CoA-transferase: BAbS19_I09990.

## Compounds on the reference map, across all species
Pyruvate; Acetyl-CoA; L-Glutamate; 2-Oxoglutarate; Succinate; Succinyl-CoA; Fumarate; Methanol; Butanoyl-CoA; Acetoacetate; Acetone; Succinate semialdehyde; Butanoic acid; Acetoacetyl-CoA; 4-Aminobutanoate; (S)-3-Hydroxy-3-methylglutaryl-CoA; (R)-Malate; Diacetyl; (R)-Acetoin; Crotonoyl-CoA; 4-Hydroxybutanoic acid; (R)-3-Hydroxybutanoate; (S)-3-Hydroxybutanoyl-CoA; Maleic acid; Butanal; (S)-Acetoin; Propan-2-ol; Vinylacetyl-CoA; Glutaconyl-1-CoA; Butanoylphosphate; 2-Hydroxyglutarate; (R,R)-Butane-2,3-diol; (S,S)-Butane-2,3-diol; 2-Hydroxyglutaryl-CoA; (R)-3-Hydroxybutanoyl-CoA; (R)-3-((R)-3-Hydroxybutanoyloxy)butanoate; (S)-2-Acetolactate; 1-Butanol; Poly-beta-hydroxybutyrate; 3-Butynoate; 3-Butyn-1-al; 3-Butyn-1-ol; 4-Hydroxybutyryl-CoA; Methyl acetate; meso-2,3-Butanediol; Propane; Butane

## Modules complete in this genome
- GABA (gamma-Aminobutyrate) shunt (M00027)

## Related pathways
- Glycolysis / Gluconeogenesis; Citrate cycle (TCA cycle); Alanine, aspartate and glutamate metabolism; Arginine and proline metabolism; Pyruvate metabolism; Vitamin B6 metabolism
